Path2Models BMID000000141188: Fluorobenzoate degradation
Organism: Campylobacter lari (strain RM2100 / D67 / ATCC BAA-1060)
1 reaction and 1 gene.
The model assigns no subsystems; reactions are grouped by the KEGG pathway of their KEGG reaction, so a group may be only a fragment of its pathway. Arrows are two-way because the pipeline did not curate directions.

reaction | equation | compartment | EC | gene rule | PMID
R08105 | H(+) + NADH(2-) + 4-Fluorocatechol <=> 4-Fluorocyclohexadiene-cis,cis-1,2-diol + NAD(+) | intracellular | 1.3.1.- | Cla_1563 | -